One subsystem of Model Exported from COBRA Toolbox (VorholtLab/PhyllosphereDynamics), a genome-scale metabolic model of an organism or community that the file does not name: 5 reactions and 1 gene.

1. Aminopeptidase
   Gly asn L + H_2O <-> L-Asparagine + Glycine  (cytosol)
   Genes: WP_062443978.1

2. Aminopeptidase
   Gly glu L + H_2O <-> L-Glutamate + Glycine  (cytosol)
   Genes: WP_062443978.1

3. Aminopeptidase
   Ala L glu L + H_2O <-> L-Alanine + L-Glutamate  (cytosol)
   Genes: WP_062443978.1

4. Aminopeptidase
   Ala L asp L + H_2O <-> L-Alanine + L-Aspartate  (cytosol)
   Genes: WP_062443978.1

5. Aminopeptidase
   H_2O + H+ + Met L ala L C8H16N2O3S <-> L-Alanine + L-Methionine  (cytosol)
   Genes: WP_062443978.1

Subsystem: Peptide metabolism